AGORA2 Pseudomonas aeruginosa 152504: Benzoate degradation
Organism: Pseudomonas aeruginosa 152504
10 reactions and 16 genes.
Reactions are grouped by the subsystem they have in other AGORA2 strains.

reaction | equation | compartment | EC | gene rule | PMID
2-Oxo-2,5-dihydrofuran-5-acetate delta3-delat2-isomerase | Muconolactone <-> 5-Oxo-4,5-dihydrofuran-2-acetate | cytoplasm | 5.3.3.4 | PA15_RS00230 | -
3-oxoadipate enol-lactone hydrolase | 5-Oxo-4,5-dihydrofuran-2-acetate + H2O -> 3-Oxoadipate + H+ | cytoplasm | 3.1.1.24 | PA15_RS14990 or PA15_RS18595 | -
protocatechuate 3,4-dioxygenase | Protocatechuate + O2 -> 3-Carboxy-cis,cis-muconate + 2 H+ | cytoplasm | 1.13.11.3 | PA15_RS18950 or PA15_RS18955 | -
2-Carboxy-2,5-dihydro-5-oxofuran-2-acetate lyase (decyclizing) | 2-Carboxy-2,5-dihydro-5-oxofuran-2-acetate <-> 3-Carboxy-cis,cis-muconate + H+ | cytoplasm | 5.5.1.2 | PA15_RS18600 or PA15_RS06035 | -
benzoate 1,2-dioxygenase | benzoate + H+ + NADH + O2 -> cis-1,2-dihydroxycyclohexa-3,5-diene-1-carboxylate + NAD+ | cytoplasm | 1.14.12.10 | PA15_RS00255 or PA15_RS00275 or PA15_RS00250 or PA15_RS00280 | -
1,2-dihydrodihydroxybenzoate dehydrogenase | cis-1,2-dihydroxycyclohexa-3,5-diene-1-carboxylate + NAD+ -> Catechol + CO2 + H+ + NADH | cytoplasm | 1.3.1.25 | PA15_RS00265 | -
catechol 1,2-dioxygenase | Catechol + O2 -> cis,cis-Muconate + H+ | cytoplasm | 1.13.11.1 | PA15_RS00225 | -
muconate cycloisomerase | cis,cis-Muconate + H+ <-> mucolactone | cytoplasm | 5.5.1.1 | PA15_RS00235 | -
Benzoate 1,2-dioxygenase, NADP | benzoate + H+ + NADPH + O2 -> cis-1,2-dihydroxycyclohexa-3,5-diene-1-carboxylate + NADP+ | cytoplasm | 1.14.12.10 | PA15_RS00255 or PA15_RS00275 or PA15_RS00280 or PA15_RS00250 | -
4-carboxymuconolactone decarboxylase | 2-Carboxy-2,5-dihydro-5-oxofuran-2-acetate + H+ -> 5-Oxo-4,5-dihydrofuran-2-acetate + CO2 | cytoplasm | 4.1.1.44 | PA15_RS18590 or PA15_RS17160 | -